# Biosynthesis of cofactors - Bacillus cereus G9842 (part 1 of 2)
KEGG pathway bcg01240
Organism: Bacillus cereus G9842 (Prokaryotes > Bacteria > Bacilli > Bacillus)
The steps and any description are KEGG's general ones. This genome's genes are matched to them by orthology.
Class: Pathway map

Pimeloyl-ACP biosynthesis, BioC-BioH pathway, malonyl-ACP => pimeloyl-ACP (module M00572, complete in this genome)
(1) Malonyl-[acyl-carrier protein] => Malonyl-[acp] methyl ester. S-Adenosyl-L-methionine + Malonyl-[acyl-carrier protein] <=> S-Adenosyl-L-homocysteine + Malonyl-[acp] methyl ester (R09543, EC 2.1.1.197). Catalysed by malonyl-CoA O-methyltransferase: BCG9842_B1011.
(2) Malonyl-[acp] methyl ester => 3-Ketoglutaryl-[acp] methyl ester. Malonyl-[acp] methyl ester + Malonyl-[acyl-carrier protein] <=> 3-Ketoglutaryl-[acp] methyl ester + CO2 + Acyl-carrier protein (R10115, EC 2.3.1.179). Catalysed by 3-oxoacyl-[acyl-carrier-protein] synthase II: fabF (BCG9842_B4113).
(3) 3-Ketoglutaryl-[acp] methyl ester => 3-Hydroxyglutaryl-[acp] methyl ester. 3-Ketoglutaryl-[acp] methyl ester + NADPH + H+ <=> 3-Hydroxyglutaryl-[acp] methyl ester + NADP+ (R10116, EC 1.1.1.100). Catalysed by 3-oxoacyl-[acyl-carrier protein] reductase: BCG9842_B0503, fabG (BCG9842_B1293), BCG9842_B1415, BCG9842_B1654, BCG9842_B1891, BCG9842_B2043, BCG9842_B2870, BCG9842_B5129.
(4) 3-Hydroxyglutaryl-[acp] methyl ester => Enoylglutaryl-[acp] methyl ester. 3-Hydroxyglutaryl-[acp] methyl ester <=> Enoylglutaryl-[acp] methyl ester + H2O (R10117, EC 4.2.1.59). Catalysed by 3-hydroxyacyl-[acyl-carrier-protein] dehydratase: BCG9842_B2330, fabZ (BCG9842_B5551).
(5) Enoylglutaryl-[acp] methyl ester => Glutaryl-[acp] methyl ester. Enoylglutaryl-[acp] methyl ester + NADPH + H+ <=> Glutaryl-[acp] methyl ester + NADP+ (R10118, EC 1.3.1.10). Catalysed by enoyl-[acyl-carrier protein] reductase I: fabI (BCG9842_B4070).
(6) Glutaryl-[acp] methyl ester => 3-Ketopimeloyl-[acp] methyl ester. Glutaryl-[acp] methyl ester + Malonyl-[acyl-carrier protein] <=> 3-Ketopimeloyl-[acp] methyl ester + CO2 + Acyl-carrier protein (R10119, EC 2.3.1.179). Catalysed by 3-oxoacyl-[acyl-carrier-protein] synthase II: fabF.
(7) 3-Ketopimeloyl-[acp] methyl ester => 3-Hydroxypimeloyl-[acp] methyl ester. 3-Ketopimeloyl-[acp] methyl ester + NADPH + H+ <=> 3-Hydroxypimeloyl-[acp] methyl ester + NADP+ (R10120, EC 1.1.1.100). Catalysed by 3-oxoacyl-[acyl-carrier protein] reductase: BCG9842_B0503, fabG, BCG9842_B1415, BCG9842_B1654, BCG9842_B1891, BCG9842_B2043, BCG9842_B2870, BCG9842_B5129.
(8) 3-Hydroxypimeloyl-[acp] methyl ester => Enoylpimeloyl-[acp] methyl ester. 3-Hydroxypimeloyl-[acp] methyl ester <=> Enoylpimeloyl-[acp] methyl ester + H2O (R10121, EC 4.2.1.59). Catalysed by 3-hydroxyacyl-[acyl-carrier-protein] dehydratase: BCG9842_B2330, fabZ.
(9) Enoylpimeloyl-[acp] methyl ester => Pimeloyl-[acyl-carrier protein] methyl ester. Enoylpimeloyl-[acp] methyl ester + NADPH + H+ <=> Pimeloyl-[acyl-carrier protein] methyl ester + NADP+ (R10122, EC 1.3.1.10). Catalysed by enoyl-[acyl-carrier protein] reductase I: fabI.
(10) Pimeloyl-[acyl-carrier protein] methyl ester => Pimeloyl-[acyl-carrier protein]. Pimeloyl-[acyl-carrier protein] methyl ester + H2O <=> Pimeloyl-[acyl-carrier protein] + Methanol (R09725, EC 3.1.1.85). Catalysed by pimeloyl-[acyl-carrier protein] methyl ester esterase: BCG9842_B1010.

Riboflavin biosynthesis, plants and bacteria, GTP => riboflavin/FMN/FAD (module M00125, complete in this genome)
(1) GTP => 2,5-Diamino-6-(5-phospho-D-ribosylamino)pyrimidin-4(3H)-one. GTP + 4 H2O <=> Formate + 2,5-Diamino-6-(5-phospho-D-ribosylamino)pyrimidin-4(3H)-one + 2 Orthophosphate (R00425, EC 3.5.4.25). Catalysed by 3,4-dihydroxy 2-butanone 4-phosphate synthase / GTP cyclohydrolase II: ribBA (BCG9842_B1015).
(2) 2,5-Diamino-6-(5-phospho-D-ribosylamino)pyrimidin-4(3H)-one => 5-Amino-6-(5'-phosphoribosylamino)uracil. 2,5-Diamino-6-(5-phospho-D-ribosylamino)pyrimidin-4(3H)-one + H2O <=> 5-Amino-6-(5'-phosphoribosylamino)uracil + Ammonia (R03459, EC 3.5.4.26). Catalysed by diaminohydroxyphosphoribosylaminopyrimidine deaminase / 5-amino-6-(5-phosphoribosylamino)uracil reductase: ribD (BCG9842_B1017).
(3) 5-Amino-6-(5'-phosphoribosylamino)uracil => 5-Amino-6-(5'-phospho-D-ribitylamino)uracil. 5-Amino-6-(5'-phospho-D-ribitylamino)uracil + NADP+ <=> 5-Amino-6-(5'-phosphoribosylamino)uracil + NADPH + H+ (R03458, EC 1.1.1.193). Catalysed by diaminohydroxyphosphoribosylaminopyrimidine deaminase / 5-amino-6-(5-phosphoribosylamino)uracil reductase: ribD.
(4) 5-Amino-6-(5'-phospho-D-ribitylamino)uracil => 5-Amino-6-(1-D-ribitylamino)uracil. 5-Amino-6-(5'-phospho-D-ribitylamino)uracil + H2O <=> 5-Amino-6-(1-D-ribitylamino)uracil + Orthophosphate (R07280, EC 3.1.3.104). Catalysed by 5-amino-6-(5-phospho-D-ribitylamino)uracil phosphatase: BCG9842_B4121.
(5) New starting compound: D-Ribulose 5-phosphate => L-3,4-Dihydroxybutan-2-one 4-phosphate. D-Ribulose 5-phosphate <=> L-3,4-Dihydroxybutan-2-one 4-phosphate + Formate (R07281, EC 4.1.99.12). Catalysed by 3,4-dihydroxy 2-butanone 4-phosphate synthase / GTP cyclohydrolase II: ribBA.
(6) 5-Amino-6-(1-D-ribitylamino)uracil + L-3,4-Dihydroxybutan-2-one 4-phosphate => 6,7-Dimethyl-8-(D-ribityl)lumazine. 5-Amino-6-(1-D-ribitylamino)uracil + L-3,4-Dihydroxybutan-2-one 4-phosphate <=> 6,7-Dimethyl-8-(D-ribityl)lumazine + 2 H2O + Orthophosphate (R04457, EC 2.5.1.78). Catalysed by 6,7-dimethyl-8-ribityllumazine synthase: ribH (BCG9842_B1014).
(7) 6,7-Dimethyl-8-(D-ribityl)lumazine => Riboflavin. 2 6,7-Dimethyl-8-(D-ribityl)lumazine <=> Riboflavin + 5-Amino-6-(1-D-ribitylamino)uracil (R00066, EC 2.5.1.9). Catalysed by riboflavin synthase: ribE (BCG9842_B1016).
(8) Riboflavin => FMN. ATP + Riboflavin <=> ADP + FMN (R00549, EC 2.7.1.26). Catalysed by riboflavin kinase / FMN adenylyltransferase: ribF (BCG9842_B1337).
(9) FMN => FAD. ATP + FMN <=> Diphosphate + FAD (R00161, EC 2.7.7.2). Catalysed by riboflavin kinase / FMN adenylyltransferase: ribF.

Menaquinone biosynthesis, chorismate (+ polyprenyl-PP) => menaquinol (module M00116, complete in this genome)
(1) Chorismate <=> Isochorismate (R01717, EC 5.4.4.2). Catalysed by menaquinone-specific isochorismate synthase: menF (BCG9842_B0251).
(2) Isochorismate => 2-Succinyl-5-enolpyruvyl-6-hydroxy-3-cyclohexene-1-carboxylate. Isochorismate + 2-Oxoglutarate <=> 2-Succinyl-5-enolpyruvyl-6-hydroxy-3-cyclohexene-1-carboxylate + CO2 (R08165, EC 2.2.1.9). Catalysed by 2-succinyl-5-enolpyruvyl-6-hydroxy-3-cyclohexene-1-carboxylate synthase: menD (BCG9842_B0252).
(3) 2-Succinyl-5-enolpyruvyl-6-hydroxy-3-cyclohexene-1-carboxylate => (1R,6R)-6-Hydroxy-2-succinylcyclohexa-2,4-diene-1-carboxylate. 2-Succinyl-5-enolpyruvyl-6-hydroxy-3-cyclohexene-1-carboxylate <=> (1R,6R)-6-Hydroxy-2-succinylcyclohexa-2,4-diene-1-carboxylate + Pyruvate (R08166, EC 4.2.99.20). Catalysed by 2-succinyl-6-hydroxy-2,4-cyclohexadiene-1-carboxylate synthase: BCG9842_B0253.
(4) (1R,6R)-6-Hydroxy-2-succinylcyclohexa-2,4-diene-1-carboxylate => 2-Succinylbenzoate. 2-Succinylbenzoate + H2O <=> (1R,6R)-6-Hydroxy-2-succinylcyclohexa-2,4-diene-1-carboxylate (R04031, EC 4.2.1.113). Catalysed by o-succinylbenzoate synthase: BCG9842_B0256.
(5) 2-Succinylbenzoate => 2-Succinylbenzoyl-CoA. ATP + 2-Succinylbenzoate + CoA <=> AMP + Diphosphate + 2-Succinylbenzoyl-CoA (R04030, EC 6.2.1.26). Catalysed by o-succinylbenzoate---CoA ligase: menE (BCG9842_B0255).
(6) 2-Succinylbenzoyl-CoA => 1,4-Dihydroxy-2-naphthoyl-CoA. 2-Succinylbenzoyl-CoA <=> 1,4-Dihydroxy-2-naphthoyl-CoA + H2O (R07263, EC 4.1.3.36). Catalysed by naphthoate synthase: menB (BCG9842_B0254).
(7) 1,4-Dihydroxy-2-naphthoyl-CoA => 1,4-Dihydroxy-2-naphthoate. 1,4-Dihydroxy-2-naphthoyl-CoA + H2O <=> 1,4-Dihydroxy-2-naphthoate + CoA (R07262, EC 3.1.2.28). Catalysed by 1,4-dihydroxy-2-naphthoyl-CoA hydrolase: BCG9842_B0187.
(8) 1,4-Dihydroxy-2-naphthoate + all-trans-Polyprenyl diphosphate => Demethylmenaquinol. all-trans-Polyprenyl diphosphate + 1,4-Dihydroxy-2-naphthoate <=> Demethylmenaquinol + Diphosphate + CO2 (R10757, EC 2.5.1.74). Catalysed by 1,4-dihydroxy-2-naphthoate polyprenyltransferase: BCG9842_B0250, BCG9842_B2068.
(9) Demethylmenaquinol => Menaquinol. Demethylmenaquinol + S-Adenosyl-L-methionine <=> Menaquinol + S-Adenosyl-L-homocysteine (R09736, EC 2.1.1.163). Catalysed by demethylmenaquinone methyltransferase / 2-methoxy-6-polyprenyl-1,4-benzoquinol methylase: menG (BCG9842_B3776).

Heme biosynthesis, bacteria, glutamyl-tRNA => coproporphyrin III => heme (module M00926, complete in this genome)
(1) L-Glutamyl-tRNA(Glu) => (S)-4-Amino-5-oxopentanoate. L-Glutamyl-tRNA(Glu) + NADPH + H+ <=> (S)-4-Amino-5-oxopentanoate + tRNA(Glu) + NADP+ (R04109, EC 1.2.1.70). Catalysed by glutamyl-tRNA reductase: hemA (BCG9842_B0650).
(2) (S)-4-Amino-5-oxopentanoate => 5-Aminolevulinate. 5-Aminolevulinate <=> (S)-4-Amino-5-oxopentanoate (R02272, EC 5.4.3.8). Catalysed by glutamate-1-semialdehyde 2,1-aminomutase: hemL2 (BCG9842_B0655), hemL1 (BCG9842_B4790).
(3) 5-Aminolevulinate => Porphobilinogen. 2 5-Aminolevulinate <=> Porphobilinogen + 2 H2O (R00036, EC 4.2.1.24). Catalysed by porphobilinogen synthase: hemB (BCG9842_B0654).
(4) Porphobilinogen => Hydroxymethylbilane. 4 Porphobilinogen + H2O <=> Hydroxymethylbilane + 4 Ammonia (R00084, EC 2.5.1.61). Catalysed by hydroxymethylbilane synthase: hemC (BCG9842_B0652).
(5) Hydroxymethylbilane => Uroporphyrinogen III. Hydroxymethylbilane <=> Uroporphyrinogen III + H2O (R03165, EC 4.2.1.75). Catalysed by uroporphyrinogen-III synthase: hemD (BCG9842_B0653); uroporphyrinogen III methyltransferase / synthase: BCG9842_B3164.
(6) Uroporphyrinogen III => Coproporphyrinogen III. Uroporphyrinogen III <=> Coproporphyrinogen III + 4 CO2 (R03197, EC 4.1.1.37). Catalysed by uroporphyrinogen decarboxylase: hemE (BCG9842_B4202).
(7) Coproporphyrinogen III => Coproporphyrin III. Coproporphyrinogen III + 3 Oxygen <=> Coproporphyrin III + 3 Hydrogen peroxide (R04178, EC 1.3.3.15). Catalysed by protoporphyrinogen/coproporphyrinogen III oxidase: hemY2 (BCG9842_B2948), hemY1 (BCG9842_B4200).
(8) Coproporphyrin III => Fe-coproporphyrin III. Fe-coproporphyrin III + 2 H+ <=> Coproporphyrin III + Fe2+ (R11329, EC 4.99.1.9). Catalysed by protoporphyrin/coproporphyrin ferrochelatase: hemH2 (BCG9842_B4133), hemH1 (BCG9842_B4201).
(9) Fe-coproporphyrin III => Heme. Fe-coproporphyrin III + 2 Hydrogen peroxide <=> Heme + 2 CO2 + 4 H2O (R11522, EC 1.3.98.5). Catalysed by hydrogen peroxide-dependent heme synthase: BCG9842_B5440.

Tetrahydrofolate biosynthesis, GTP => THF (module M00126, complete in this genome)
(1) GTP => Formamidopyrimidine nucleoside triphosphate. GTP + H2O <=> Formamidopyrimidine nucleoside triphosphate (R00428, EC 3.5.4.16). Catalysed by GTP cyclohydrolase IA: mtrA (BCG9842_B3778).
(2) Formamidopyrimidine nucleoside triphosphate => 2,5-Diaminopyrimidine nucleoside triphosphate. Formamidopyrimidine nucleoside triphosphate + H2O <=> 2,5-Diaminopyrimidine nucleoside triphosphate + Formate (R05046, EC 3.5.4.16). Catalysed by GTP cyclohydrolase IA: mtrA.
(3) 2,5-Diaminopyrimidine nucleoside triphosphate <=> 2,5-Diamino-6-(5'-triphosphoryl-3',4'-trihydroxy-2'-oxopentyl)-amino-4-oxopyrimidine (R05048, EC 3.5.4.16). Catalysed by GTP cyclohydrolase IA: mtrA.
(4) 2,5-Diamino-6-(5'-triphosphoryl-3',4'-trihydroxy-2'-oxopentyl)-amino-4-oxopyrimidine => 7,8-Dihydroneopterin 3'-triphosphate. 7,8-Dihydroneopterin 3'-triphosphate + H2O <=> 2,5-Diamino-6-(5'-triphosphoryl-3',4'-trihydroxy-2'-oxopentyl)-amino-4-oxopyrimidine (R04639, EC 3.5.4.16). Catalysed by GTP cyclohydrolase IA: mtrA.
(5) 7,8-Dihydroneopterin 3'-triphosphate => Dihydroneopterin phosphate. 7,8-Dihydroneopterin 3'-triphosphate + H2O <=> Dihydroneopterin phosphate + Diphosphate (R04638, EC 3.6.1.67). Catalysed by dihydroneopterin triphosphate diphosphatase: BCG9842_B2570.
(6) Dihydroneopterin phosphate => 7,8-Dihydroneopterin. Reaction R04621. No gene is listed for this step.
  Alternative to steps 5-6: 7,8-Dihydroneopterin 3'-triphosphate => 7,8-Dihydroneopterin. 7,8-Dihydroneopterin 3'-triphosphate + 3 H2O <=> 7,8-Dihydroneopterin + 3 Orthophosphate (R04620, EC 3.1.3.1). Catalysed by alkaline phosphatase: BCG9842_B0771, BCG9842_B2238.
(7) 7,8-Dihydroneopterin => 6-(Hydroxymethyl)-7,8-dihydropterin. 7,8-Dihydroneopterin <=> Glycolaldehyde + 6-(Hydroxymethyl)-7,8-dihydropterin (R03504, EC 4.1.2.25). Catalysed by 7,8-dihydroneopterin aldolase/epimerase/oxygenase: folB (BCG9842_B5236).
(8) 6-(Hydroxymethyl)-7,8-dihydropterin => 6-Hydroxymethyl-7,8-dihydropterin diphosphate. ATP + 6-(Hydroxymethyl)-7,8-dihydropterin <=> AMP + 6-Hydroxymethyl-7,8-dihydropterin diphosphate (R03503, EC 2.7.6.3). Catalysed by 2-amino-4-hydroxy-6-hydroxymethyldihydropteridine diphosphokinase: folK (BCG9842_B5235).
(9) From the product of step 7: 6-(Hydroxymethyl)-7,8-dihydropterin => Dihydropteroate. 6-(Hydroxymethyl)-7,8-dihydropterin + 4-Aminobenzoate <=> Dihydropteroate + H2O (R03066, EC 2.5.1.15). Catalysed by dihydropteroate synthase: folP (BCG9842_B5237).
(10) From the product of step 8: 6-Hydroxymethyl-7,8-dihydropterin diphosphate => Dihydropteroate. 6-Hydroxymethyl-7,8-dihydropterin diphosphate + 4-Aminobenzoate <=> Diphosphate + Dihydropteroate (R03067, EC 2.5.1.15). Catalysed by dihydropteroate synthase: folP.
(11) Dihydropteroate => Dihydrofolate. ATP + Dihydropteroate + L-Glutamate <=> ADP + Orthophosphate + Dihydrofolate (R02237, EC 6.3.2.12, 6.3.2.17). Catalysed by dihydrofolate synthase / folylpolyglutamate synthase: folC (BCG9842_B0659).
(12) Dihydrofolate <=> Tetrahydrofolate. Tetrahydrofolate + NAD+ <=> Dihydrofolate + NADH + H+ (R00936, EC 1.5.1.3). Catalysed by dihydrofolate reductase: dfrA (BCG9842_B3104). Alternatively: Tetrahydrofolate + NADP+ <=> Dihydrofolate + NADPH + H+ (R00939, EC 1.5.1.3). Catalysed by dihydrofolate reductase: dfrA.

Siroheme biosynthesis, glutamyl-tRNA => siroheme (module M00846, complete in this genome)
(1) L-Glutamyl-tRNA(Glu) => (S)-4-Amino-5-oxopentanoate. Reaction R04109 (hemA), as in step 1 of module M00926.
(2) (S)-4-Amino-5-oxopentanoate => 5-Aminolevulinate. Reaction R02272 (hemL2, hemL1), as in step 2 of module M00926.
(3) 5-Aminolevulinate => Porphobilinogen. Reaction R00036 (hemB), as in step 3 of module M00926.
(4) Porphobilinogen => Hydroxymethylbilane. Reaction R00084 (hemC), as in step 4 of module M00926.
(5) Hydroxymethylbilane => Uroporphyrinogen III. Reaction R03165 (hemD, BCG9842_B3164), as in step 5 of module M00926.
(6) Uroporphyrinogen III => Precorrin 2. 2 S-Adenosyl-L-methionine + Uroporphyrinogen III <=> 2 S-Adenosyl-L-homocysteine + Precorrin 2 (R03194, EC 2.1.1.107). Catalysed by uroporphyrin-III C-methyltransferase: cysG (BCG9842_B3863); uroporphyrinogen III methyltransferase / synthase: BCG9842_B3164.
(7) Precorrin 2 => Sirohydrochlorin. Precorrin 2 + NAD+ <=> Sirohydrochlorin + NADH + H+ (R03947, EC 1.3.1.76). Catalysed by precorrin-2 dehydrogenase: BCG9842_B3166, BCG9842_B3861.
(8) Sirohydrochlorin => Siroheme. Siroheme + 2 H+ <=> Fe2+ + Sirohydrochlorin (R02864, EC 4.99.1.4). Catalysed by sirohydrochlorin ferrochelatase: BCG9842_B3862.

Pyrimidine ribonucleotide biosynthesis, UMP => UDP/UTP,CDP/CTP (module M00052, complete in this genome)
(1) UMP <=> UDP. ATP + UMP <=> ADP + UDP (R00158, EC 2.7.4.22). Catalysed by uridylate kinase: pyrH2 (BCG9842_B1320), pyrH1 (BCG9842_B3532).
(2) UDP <=> UTP. ATP + UDP <=> ADP + UTP (R00156, EC 2.7.4.6). Catalysed by nucleoside-diphosphate kinase: BCG9842_B3774.
(3) UTP => CTP. ATP + UTP + Ammonia <=> ADP + Orthophosphate + CTP (R00571, EC 6.3.4.2). Catalysed by CTP synthase: pyrG (BCG9842_B5491). Alternatively: ATP + UTP + L-Glutamine + H2O <=> ADP + Orthophosphate + CTP + L-Glutamate (R00573, EC 6.3.4.2). Catalysed by CTP synthase: pyrG.
(4) CTP <=> CDP. ATP + CDP <=> ADP + CTP (R00570, EC 2.7.4.6). Catalysed by nucleoside-diphosphate kinase: BCG9842_B3774.

NAD biosynthesis, aspartate => quinolinate => NAD (module M00115, complete in this genome)
(1) L-Aspartate => Iminoaspartate. L-Aspartate + Oxygen <=> Iminoaspartate + Hydrogen peroxide (R00481, EC 1.4.3.16). Catalysed by L-aspartate oxidase: nadB (BCG9842_B0687).
(2) Iminoaspartate => Quinolinate. Quinolinate + 2 H2O + Orthophosphate <=> Iminoaspartate + Glycerone phosphate (R04292, EC 2.5.1.72). Catalysed by quinolinate synthase: nadA (BCG9842_B0689).
(3) Quinolinate => Nicotinate D-ribonucleotide. Nicotinate D-ribonucleotide + Diphosphate + CO2 <=> Quinolinate + 5-Phospho-alpha-D-ribose 1-diphosphate (R03348, EC 2.4.2.19). Catalysed by nicotinate-nucleotide pyrophosphorylase (carboxylating): nadC (BCG9842_B0688).
(4) Nicotinate D-ribonucleotide => Deamino-NAD+. ATP + Nicotinate D-ribonucleotide <=> Diphosphate + Deamino-NAD+ (R03005, EC 2.7.7.18). Catalysed by nicotinate-nucleotide adenylyltransferase: nadD (BCG9842_B0785).
(5) Deamino-NAD+ => NAD+. ATP + Deamino-NAD+ + Ammonia <=> AMP + Diphosphate + NAD+ (R00189, EC 6.3.1.5). Catalysed by NAD+ synthase: nadE (BCG9842_B3329).

Pantothenate biosynthesis, valine/L-aspartate => pantothenate (module M00119, complete in this genome)
(1) L-Valine <=> 3-Methyl-2-oxobutanoic acid. L-Valine + 2-Oxoglutarate <=> 3-Methyl-2-oxobutanoic acid + L-Glutamate (R01214, EC 2.6.1.42). Catalysed by branched-chain amino acid aminotransferase: ilvE2 (BCG9842_B3492), ilvE1 (BCG9842_B3895).
(2) 3-Methyl-2-oxobutanoic acid => 2-Dehydropantoate. 5,10-Methylenetetrahydrofolate + 3-Methyl-2-oxobutanoic acid + H2O <=> Tetrahydrofolate + 2-Dehydropantoate (R01226, EC 2.1.2.11). Catalysed by 3-methyl-2-oxobutanoate hydroxymethyltransferase: panB (BCG9842_B3750).
(3) 2-Dehydropantoate => (R)-Pantoate. (R)-Pantoate + NADP+ <=> 2-Dehydropantoate + NADPH + H+ (R02472, EC 1.1.1.169). Catalysed by 2-dehydropantoate 2-reductase: panE2 (BCG9842_B1220), panE1 (BCG9842_B3467).
(4) New starting compound: L-Aspartate => beta-Alanine. L-Aspartate <=> beta-Alanine + CO2 (R00489, EC 4.1.1.11). Catalysed by aspartate 1-decarboxylase: panD (BCG9842_B3748).
(5) (R)-Pantoate + beta-Alanine => Pantothenate. ATP + (R)-Pantoate + beta-Alanine <=> AMP + Diphosphate + Pantothenate (R02473, EC 6.3.2.1). Catalysed by pantoate--beta-alanine ligase: panC (BCG9842_B3749).

Coenzyme A biosynthesis, pantothenate => CoA (module M00120, complete in this genome)
(1) Pantothenate => D-4'-Phosphopantothenate. ATP + Pantothenate <=> ADP + D-4'-Phosphopantothenate (R03018, EC 2.7.1.33). Catalysed by type III pantothenate kinase: coaX (BCG9842_B5243); type II pantothenate kinase: coaA (BCG9842_B2329).
(2) D-4'-Phosphopantothenate => (R)-4'-Phosphopantothenoyl-L-cysteine. CTP + D-4'-Phosphopantothenate + L-Cysteine <=> CMP + Diphosphate + (R)-4'-Phosphopantothenoyl-L-cysteine (R04231, EC 6.3.2.5). Catalysed by phosphopantothenoylcysteine decarboxylase / phosphopantothenate---cysteine ligase: coaBC (BCG9842_B1275).
(3) (R)-4'-Phosphopantothenoyl-L-cysteine => Pantetheine 4'-phosphate. (R)-4'-Phosphopantothenoyl-L-cysteine <=> Pantetheine 4'-phosphate + CO2 (R03269, EC 4.1.1.36). Catalysed by phosphopantothenoylcysteine decarboxylase / phosphopantothenate---cysteine ligase: coaBC.
(4) Pantetheine 4'-phosphate => Dephospho-CoA. ATP + Pantetheine 4'-phosphate <=> Diphosphate + Dephospho-CoA (R03035, EC 2.7.7.3). Catalysed by pantetheine-phosphate adenylyltransferase: coaD (BCG9842_B1210).
(5) Dephospho-CoA => CoA. ATP + Dephospho-CoA <=> ADP + CoA (R00130, EC 2.7.1.24). Catalysed by dephospho-CoA kinase: BCG9842_B0544.

Biotin biosynthesis, pimeloyl-ACP/CoA => biotin (module M00123, complete in this genome)
(1) Pimeloyl-[acyl-carrier protein] => 8-Amino-7-oxononanoate. Pimeloyl-[acyl-carrier protein] + L-Alanine <=> 8-Amino-7-oxononanoate + Acyl-carrier protein + CO2 (R10124, EC 2.3.1.47). Catalysed by 8-amino-7-oxononanoate synthase: bioF (BCG9842_B1009).
(2) New starting compound: Pimeloyl-CoA => 8-Amino-7-oxononanoate. Pimeloyl-CoA + L-Alanine <=> 8-Amino-7-oxononanoate + CoA + CO2 (R03210, EC 2.3.1.47). Catalysed by 8-amino-7-oxononanoate synthase: bioF.
(3) 8-Amino-7-oxononanoate => 7,8-Diaminononanoate. S-Adenosyl-L-methionine + 8-Amino-7-oxononanoate <=> S-Adenosyl-4-methylthio-2-oxobutanoate + 7,8-Diaminononanoate (R03231, EC 2.6.1.62). Catalysed by adenosylmethionine---8-amino-7-oxononanoate aminotransferase: bioA (BCG9842_B1007).
(4) 7,8-Diaminononanoate => Dethiobiotin. ATP + 7,8-Diaminononanoate + CO2 <=> ADP + Orthophosphate + Dethiobiotin (R03182, EC 6.3.3.3). Catalysed by dethiobiotin synthetase: bioD (BCG9842_B1008).
(5) Dethiobiotin => Biotin. Dethiobiotin + Sulfur donor + 2 S-Adenosyl-L-methionine + 2 e- + 2 H+ <=> Biotin + 2 L-Methionine + 2 5'-Deoxyadenosine (R01078, EC 2.8.1.6). Catalysed by biotin synthase: bioB (BCG9842_B1012).

Molybdenum cofactor biosynthesis, GTP => molybdenum cofactor (module M00880, complete in this genome)
(1) GTP => (8S)-3',8-Cyclo-7,8-dihydroguanosine 5'-triphosphate. GTP + S-Adenosyl-L-methionine + Reduced acceptor <=> (8S)-3',8-Cyclo-7,8-dihydroguanosine 5'-triphosphate + 5'-Deoxyadenosine + L-Methionine + Acceptor (R09394, EC 4.1.99.22). Catalysed by GTP 3',8-cyclase: BCG9842_B0399, narA2 (BCG9842_B1640), narA1 (BCG9842_B3175).
(2) (8S)-3',8-Cyclo-7,8-dihydroguanosine 5'-triphosphate => Precursor Z. (8S)-3',8-Cyclo-7,8-dihydroguanosine 5'-triphosphate + H2O <=> Precursor Z + Diphosphate (R11372, EC 4.6.1.17). Catalysed by cyclic pyranopterin monophosphate synthase: moaC (BCG9842_B0401).
